Transport in an organism or community that the file does not name
Subsystem of bh_ungapfilled_model (danielriosgarza/FastNNGapfiller), a genome-scale metabolic model of an organism or community that the file does not name. It holds 38 reactions and 77 genes.
The model file names no subsystems; reactions are grouped by the subsystem or pathway that their identifiers have in BiGG, VMH, KEGG or MetaCyc, so a group may be only a fragment of its pathway.

1. hydrogenase (ubiquinone-8: 2 protons) (periplasm) (rxn08734_c0), EC 1.18.99.1
   2 H+ [cytosol] + H2 [cytosol] + Ubiquinone-8 [cytosol] => 2 H+ [extracellular] + Ubiquinol-8 [cytosol]
   Genes: EEG48917

2. Lead (Pb+2) ABC transporter (rxn10344_c0)
   H2O [cytosol] + ATP [cytosol] + Pb [cytosol] => ADP [cytosol] + Phosphate [cytosol] + H+ [cytosol] + Pb [extracellular]
   Genes: EEG49227 or EEG47361 or EEG50105 or EEG50130 or EEG50212 or EEG49751 or EEG49819 or EEG49303 or EEG50322 or EEG48595 or EEG48862 or EEG50632 or EEG50829 or EEG47478 or EEG47749 or EEG48449 or EEG50532 or EEG48509 or EEG48096 or EEG47585 or EEG49934 or EEG48357 or EEG50262 or EEG47250

3. oligopeptide-transporting ATPase (rxn05542_c0), EC 3.6.3.23, 3.A.1.5.-
   H2O [cytosol] + ATP [cytosol] + L-alanylglycine [extracellular] => ADP [cytosol] + Phosphate [cytosol] + H+ [cytosol] + L-alanylglycine [cytosol]
   Genes: EEG49476 or EEG49899 or EEG48237 or EEG48008 or EEG50141 or EEG51007 or EEG48412 or EEG47820 or EEG49873 or EEG50144

4. Dipeptide transport via ABC system (ala-thr) (rxn05545_c0), EC 3.A.1.5.-
   H2O [cytosol] + ATP [cytosol] + ala-L-Thr-L [extracellular] => ADP [cytosol] + Phosphate [cytosol] + H+ [cytosol] + ala-L-Thr-L [cytosol]
   Genes: EEG49476 or EEG49899 or EEG48237 or EEG48008 or EEG50141 or EEG51007 or EEG48412 or EEG47820 or EEG49873 or EEG50144

5. Dipeptide transport via ABC system (ala-glu) (rxn05541_c0), EC 3.A.1.5.-
   H2O [cytosol] + ATP [cytosol] + ala-L-glu-L [extracellular] => ADP [cytosol] + Phosphate [cytosol] + H+ [cytosol] + ala-L-glu-L [cytosol]
   Genes: EEG49476 or EEG49899 or EEG48237 or EEG48008 or EEG50141 or EEG51007 or EEG48412 or EEG47820 or EEG49873 or EEG50144

6. Cadmium-translocating P-type ATPase (rxn05516_c0), EC 3.6.3.3, 3.6.3.46, 3.A.3.-.-
   H2O [cytosol] + ATP [cytosol] + Cd2+ [cytosol] => ADP [cytosol] + Phosphate [cytosol] + H+ [cytosol] + Cd2+ [extracellular]
   Genes: EEG49227 or EEG47361 or EEG50105 or EEG50130 or EEG50212 or EEG49751 or EEG49819 or EEG49303 or EEG50322 or EEG48595 or EEG48862 or EEG50632 or EEG50829 or EEG47478 or EEG47749 or EEG48449 or EEG50532 or EEG48509 or EEG48096 or EEG47585 or EEG49934 or EEG48357 or EEG50262 or EEG47250

7. ATP phosphohydrolase (glycerol-3-phosphate-importing) (rxn05158_c0), EC 3.6.3.20, 7.6.2.j
   H2O [cytosol] + ATP [cytosol] + Glycerol-3-phosphate [extracellular] => ADP [cytosol] + Phosphate [cytosol] + H+ [cytosol] + Glycerol-3-phosphate [cytosol]
   Genes: EEG48676 or EEG47365 or EEG50826 or EEG48528 or EEG48550 or EEG50508 or EEG47918 or EEG50769 or EEG50080 or EEG49995 or EEG49261 or EEG50412 or EEG48629 or EEG48496 or EEG49797

8. nonpolar-amino-acid-transporting ATPase (rxn05161_c0), EC 3.6.3.22
   H2O [cytosol] + ATP [cytosol] + L-Leucine [extracellular] => ADP [cytosol] + Phosphate [cytosol] + H+ [cytosol] + L-Leucine [cytosol]
   Genes: EEG48575 or EEG48732 or EEG49676

9. oligopeptide-transporting ATPase (rxn05539_c0), EC 3.6.3.23, 3.A.1.5.-
   H2O [cytosol] + ATP [cytosol] + Cys-Gly [extracellular] => ADP [cytosol] + Phosphate [cytosol] + H+ [cytosol] + Cys-Gly [cytosol]
   Genes: EEG49476 or EEG49899 or EEG48237 or EEG48008 or EEG50141 or EEG51007 or EEG48412 or EEG47820 or EEG49873 or EEG50144

10. oligopeptide-transporting ATPase (rxn05535_c0), EC 3.6.3.23, 3.A.1.5.-
   H2O [cytosol] + ATP [cytosol] + Gly-Met [extracellular] => ADP [cytosol] + Phosphate [cytosol] + H+ [cytosol] + Gly-Met [cytosol]
   Genes: EEG49476 or EEG49899 or EEG48237 or EEG48008 or EEG50141 or EEG51007 or EEG48412 or EEG47820 or EEG49873 or EEG50144

11. phosphate-transporting ATPase (rxn05145_c0), EC 3.6.3.27, 3.A.1.7.-, 7.3.2.1
   H2O [cytosol] + ATP [cytosol] + Phosphate [extracellular] => ADP [cytosol] + 2 Phosphate [cytosol] + H+ [cytosol]
   Genes: EEG50008 or EEG48447 or EEG47642

12. oligopeptide-transporting ATPase (rxn05533_c0), EC 3.6.3.23, 3.A.1.5.-
   H2O [cytosol] + ATP [cytosol] + ala-L-asp-L [extracellular] => ADP [cytosol] + Phosphate [cytosol] + H+ [cytosol] + ala-L-asp-L [cytosol]
   Genes: EEG49476 or EEG49899 or EEG48237 or EEG48008 or EEG50141 or EEG51007 or EEG48412 or EEG47820 or EEG49873 or EEG50144

13. Gly-Phe ABC transporters (rxn12850_c0), EC 3.A.1.5.-
   H2O [cytosol] + ATP [cytosol] + Gly-Phe [extracellular] => ADP [cytosol] + Phosphate [cytosol] + H+ [cytosol] + Gly-Phe [cytosol]
   Genes: EEG49476 or EEG49899 or EEG48237 or EEG48008 or EEG50141 or EEG51007 or EEG48412 or EEG47820 or EEG49873 or EEG50144

14. Gly-Cys ABC transporters (rxn12848_c0), EC 3.A.1.5.-
   H2O [cytosol] + ATP [cytosol] + Gly-Cys [extracellular] => ADP [cytosol] + Phosphate [cytosol] + H+ [cytosol] + Gly-Cys [cytosol]
   Genes: EEG49476 or EEG49899 or EEG48237 or EEG48008 or EEG50141 or EEG51007 or EEG48412 or EEG47820 or EEG49873 or EEG50144

15. oligopeptide-transporting ATPase (rxn05547_c0), EC 3.6.3.23, 3.A.1.5.-
   H2O [cytosol] + ATP [cytosol] + Gly-Gln [extracellular] => ADP [cytosol] + Phosphate [cytosol] + H+ [cytosol] + Gly-Gln [cytosol]
   Genes: EEG49476 or EEG49899 or EEG48237 or EEG48008 or EEG50141 or EEG51007 or EEG48412 or EEG47820 or EEG49873 or EEG50144

16. Gly-Try ABC transporters (rxn12851_c0), EC 3.A.1.5.-
   H2O [cytosol] + ATP [cytosol] + Gly-Tyr [extracellular] => ADP [cytosol] + Phosphate [cytosol] + H+ [cytosol] + Gly-Tyr [cytosol]
   Genes: EEG49476 or EEG49899 or EEG48237 or EEG48008 or EEG50141 or EEG51007 or EEG48412 or EEG47820 or EEG49873 or EEG50144

17. Nitrate reductase (Menaquinol-8) (periplasm) (rxn09003_c0)
   2 H+ [cytosol] + Nitrate [cytosol] + Menaquinol 8 [cytosol] <=> H2O [cytosol] + 2 H+ [extracellular] + Nitrite [cytosol] + Menaquinone 8 [cytosol]
   Genes: EEG48104 or EEG48427 or EEG51000 or EEG49801 or EEG49926 or EEG49917 or EEG50904 or EEG50404 or EEG49577 or EEG50321 or EEG49581 or EEG47930 or EEG48924 or EEG48303 or EEG48501 or EEG49748 or EEG49918 or EEG50969 or EEG48345 or EEG50902 or EEG49078

18. Nitrate reductase cytochrome-c type (2 protons translocated) (rxn14427_c0)
   3 H+ [extracellular] + Nitrate [cytosol] + Cytochrome-C-red [cytosol] <=> H2O [cytosol] + Nitrite [cytosol] + Cytochrome-C-ox [cytosol]
   Genes: EEG48104 or EEG48427 or EEG51000 or EEG49801 or EEG49926 or EEG49917 or EEG50904 or EEG50404 or EEG49577 or EEG50321 or EEG49581 or EEG47930 or EEG48924 or EEG48303 or EEG48501 or EEG49748 or EEG49918 or EEG50969 or EEG48345 or EEG50902 or EEG49078

19. Mercury (Hg+2) ABC transporter (periplasm) (rxn08715_c0)
   H2O [cytosol] + ATP [cytosol] + Hg2+ [cytosol] => ADP [cytosol] + Phosphate [cytosol] + H+ [cytosol] + Hg2+ [extracellular]
   Genes: EEG49227 or EEG47361 or EEG50105 or EEG50130 or EEG50212 or EEG49751 or EEG49819 or EEG49303 or EEG50322 or EEG48595 or EEG48862 or EEG50632 or EEG50829 or EEG47478 or EEG47749 or EEG48449 or EEG50532 or EEG48509 or EEG48096 or EEG47585 or EEG49934 or EEG48357 or EEG50262 or EEG47250

20. oligopeptide-transporting ATPase (rxn05544_c0), EC 3.6.3.23, 3.A.1.5.-
   H2O [cytosol] + ATP [cytosol] + Ala-Leu [extracellular] => ADP [cytosol] + Phosphate [cytosol] + H+ [cytosol] + Ala-Leu [cytosol]
   Genes: EEG49476 or EEG49899 or EEG48237 or EEG48008 or EEG50141 or EEG51007 or EEG48412 or EEG47820 or EEG49873 or EEG50144

21. oligopeptide-transporting ATPase (rxn05537_c0), EC 3.6.3.23
   H2O [cytosol] + ATP [cytosol] + gly-asp-L [extracellular] => ADP [cytosol] + Phosphate [cytosol] + H+ [cytosol] + gly-asp-L [cytosol]
   Genes: EEG49476 or EEG49899 or EEG48237 or EEG48008 or EEG50141 or EEG51007 or EEG48412 or EEG47820 or EEG49873 or EEG50144

22. Dipeptide transport via ABC system (gly-pro-L) (rxn05538_c0), EC 3.A.1.5.-
   H2O [cytosol] + ATP [cytosol] + gly-pro-L [extracellular] => ADP [cytosol] + Phosphate [cytosol] + H+ [cytosol] + gly-pro-L [cytosol]
   Genes: EEG49476 or EEG49899 or EEG48237 or EEG48008 or EEG50141 or EEG51007 or EEG48412 or EEG47820 or EEG49873 or EEG50144

23. Gly-Leu ABC transporters (rxn12849_c0), EC 3.A.1.5.-
   H2O [cytosol] + ATP [cytosol] + Gly-Leu [extracellular] => ADP [cytosol] + Phosphate [cytosol] + H+ [cytosol] + Gly-Leu [cytosol]
   Genes: EEG49476 or EEG49899 or EEG48237 or EEG48008 or EEG50141 or EEG51007 or EEG48412 or EEG47820 or EEG49873 or EEG50144

24. nonpolar-amino-acid-transporting ATPase (rxn05179_c0), EC 3.6.3.22
   H2O [cytosol] + ATP [cytosol] + L-Isoleucine [extracellular] => ADP [cytosol] + Phosphate [cytosol] + H+ [cytosol] + L-Isoleucine [cytosol]
   Genes: EEG48575 or EEG48732 or EEG49676

25. Dipeptide transport via ABC system (gly-glu) (rxn05534_c0)
   H2O [cytosol] + ATP [cytosol] + gly-glu-L [extracellular] => ADP [cytosol] + Phosphate [cytosol] + H+ [cytosol] + gly-glu-L [cytosol]
   Genes: EEG49476 or EEG49899 or EEG48237 or EEG48008 or EEG50141 or EEG51007 or EEG48412 or EEG47820 or EEG49873 or EEG50144

26. oligopeptide-transporting ATPase (rxn05540_c0), EC 3.6.3.23, 3.A.1.5.-
   H2O [cytosol] + ATP [cytosol] + Ala-Gln [extracellular] => ADP [cytosol] + Phosphate [cytosol] + H+ [cytosol] + Ala-Gln [cytosol]
   Genes: EEG49476 or EEG49899 or EEG48237 or EEG48008 or EEG50141 or EEG51007 or EEG48412 or EEG47820 or EEG49873 or EEG50144

27. Dipeptide transport via ABC system (met-ala) (rxn05536_c0), EC 3.A.1.5.-
   H2O [cytosol] + ATP [cytosol] + met-L-ala-L [extracellular] => ADP [cytosol] + Phosphate [cytosol] + H+ [cytosol] + met-L-ala-L [cytosol]
   Genes: EEG49476 or EEG49899 or EEG48237 or EEG48008 or EEG50141 or EEG51007 or EEG48412 or EEG47820 or EEG49873 or EEG50144

28. nonpolar-amino-acid-transporting ATPase (rxn05168_c0), EC 3.6.3.22
   H2O [cytosol] + ATP [cytosol] + L-Valine [extracellular] => ADP [cytosol] + Phosphate [cytosol] + H+ [cytosol] + L-Valine [cytosol]
   Genes: EEG48575 or EEG48732 or EEG49676

29. Dipeptide transport via ABC system (gly-asn) (rxn05546_c0), EC 3.A.1.5.-
   H2O [cytosol] + ATP [cytosol] + gly-asn-L [extracellular] => ADP [cytosol] + Phosphate [cytosol] + H+ [cytosol] + gly-asn-L [cytosol]
   Genes: EEG49476 or EEG49899 or EEG48237 or EEG48008 or EEG50141 or EEG51007 or EEG48412 or EEG47820 or EEG49873 or EEG50144

30. oligopeptide-transporting ATPase (rxn05543_c0), EC 3.6.3.23, 3.A.1.5.-
   H2O [cytosol] + ATP [cytosol] + Ala-His [extracellular] => ADP [cytosol] + Phosphate [cytosol] + H+ [cytosol] + Ala-His [cytosol]
   Genes: EEG49476 or EEG49899 or EEG48237 or EEG48008 or EEG50141 or EEG51007 or EEG48412 or EEG47820 or EEG49873 or EEG50144

31. H2Ot5 (rxn05319_c0)
   H2O [cytosol] => H2O [extracellular]

32. Mg2+-importing ATPase (rxn08924_c0), EC 3.6.3.2, 7.2.2.m
   H2O [cytosol] + ATP [cytosol] + Mg [extracellular] => ADP [cytosol] + Phosphate [cytosol] + H+ [cytosol] + Mg [cytosol]

33. ATP phosphohydrolase (ferric-ion-transporting) (rxn05195_c0), EC 3.6.3.30, 7.2.2.e
   H2O [cytosol] + ATP [cytosol] + fe3 [extracellular] => ADP [cytosol] + Phosphate [cytosol] + H+ [cytosol] + fe3 [cytosol]

34. O2 transport via diffusion (rxn05468_c0)
   O2 [extracellular] <=> O2 [cytosol]

35. Methanol diffusion (rxn10570_c0)
   Methanol [extracellular] <=> Methanol [cytosol]

36. CO2 transporter via diffusion (rxn05467_c0)
   CO2 [extracellular] <=> CO2 [cytosol]

37. Copper transport via ABC system (rxn10481_c0)
   H2O [cytosol] + ATP [cytosol] + Cu2+ [extracellular] => ADP [cytosol] + Phosphate [cytosol] + Cu2+ [cytosol] + H+ [cytosol]
   Genes: EEG49227 or EEG47361 or EEG50105 or EEG50130 or EEG50212 or EEG49751 or EEG49819 or EEG49303 or EEG50322 or EEG48595 or EEG48862 or EEG50632 or EEG50829 or EEG47478 or EEG47749 or EEG48449 or EEG50532 or EEG48509 or EEG48096 or EEG47585 or EEG49934 or EEG48357 or EEG50262 or EEG47250

38. Copper-transporting ATPase (rxn05528_c0), EC 3.6.3.-, 3.6.3.4, 3.A.3.-.-
   H2O [cytosol] + ATP [cytosol] + Cu2+ [cytosol] => ADP [cytosol] + Phosphate [cytosol] + Cu2+ [extracellular] + H+ [cytosol]
   Genes: EEG49227 or EEG47361 or EEG50105 or EEG50130 or EEG50212 or EEG49751 or EEG49819 or EEG49303 or EEG50322 or EEG48595 or EEG48862 or EEG50632 or EEG50829 or EEG47478 or EEG47749 or EEG48449 or EEG50532 or EEG48509 or EEG48096 or EEG47585 or EEG49934 or EEG48357 or EEG50262 or EEG47250

Genes: EEG48917, EEG49227, EEG47361, EEG50105, EEG50130, EEG50212, EEG49751, EEG49819, EEG49303, EEG50322, EEG48595, EEG48862, EEG50632, EEG50829, EEG47478, EEG47749, EEG48449, EEG50532, EEG48509, EEG48096, EEG47585, EEG49934, EEG48357, EEG50262, EEG47250, EEG49476, EEG49899, EEG48237, EEG48008, EEG50141, EEG51007, EEG48412, EEG47820, EEG49873, EEG50144, EEG48676, EEG47365, EEG50826, EEG48528, EEG48550, EEG50508, EEG47918, EEG50769, EEG50080, EEG49995, EEG49261, EEG50412, EEG48629, EEG48496, EEG49797, EEG48575, EEG48732, EEG49676, EEG50008, EEG48447, EEG47642, EEG48104, EEG48427, EEG51000, EEG49801, EEG49926, EEG49917, EEG50904, EEG50404, EEG49577, EEG50321, EEG49581, EEG47930, EEG48924, EEG48303, EEG48501, EEG49748, EEG49918, EEG50969, EEG48345, EEG50902, EEG49078